One subsystem of SRR9220159.asm1 (Gibbons-Lab/2021_microbiome_course_data), a genome-scale metabolic model of an organism or community that the file does not name: 7 reactions and 8 genes.
The model file names no subsystems; reactions are grouped by the subsystem or pathway that their identifiers have in BiGG, VMH, KEGG or MetaCyc, so a group may be only a fragment of its pathway.

1. Iron transport from ferric dicitrate via ABC system  periplasm
   ATP [cytosol] + Fe(III)dicitrate [periplasm] + H2O [cytosol] → ADP [cytosol] + Fe(III)dicitrate [cytosol] + H+ [cytosol] + Phosphate [cytosol]
   Genes: k141_253_214 or (k141_253_56 and k141_258_86)

2. Ferric dicitrate chelation
   2 Citrate + Iron (Fe3+) ⇌ Fe(III)dicitrate  (cytosol)
   Genes: none (spontaneous)

3. Ferric dicitrate reductase  fmn
   2 Fe(III)dicitrate + Reduced FMN → 4 Citrate + 2 Fe2+ + FMN C17H19N4O9P + 2 H+  (cytosol)
   Genes: k141_235_74

4. Ferrypioverdine  Pputida specific  Ton dependent transport
   Ferrypyoverdine P putida KT2440 specific [extracellular space] + H+ [periplasm] → Ferrypyoverdine P putida KT2440 specific [periplasm] + H+ [cytosol]
   Genes: k141_102_67 and k141_102_68 and k141_47_39

5. Ferrypyoverdine  dissociation reduction  Pputida specific
   2 Ferrypyoverdine P putida KT2440 specific + Reduced pyrroloquinoline-quinone ⇌ 2 Fe2+ + 2 H+ + Pyrroloquinoline-quinone + 2 Pyoverdine P putida specific  (periplasm)

6. Pyoverdine export system
   ATP [cytosol] + H2O [cytosol] + Pyoverdine P putida specific [periplasm] → ADP [cytosol] + H+ [cytosol] + Phosphate [cytosol] + Pyoverdine P putida specific [extracellular space]
   Genes: k141_71_63

7. Ferripyoverdine complex formation  P putida KT2440 specific
   Iron (Fe3+) + Pyoverdine P putida specific ⇌ Ferrypyoverdine P putida KT2440 specific  (extracellular space)
   Genes: none (spontaneous)

Genes: k141_253_214, k141_253_56, k141_258_86, k141_235_74, k141_102_67, k141_102_68, k141_47_39, k141_71_63

Subsystem: Iron uptake and metabolism